Bacillus cereus AH187 (F4810/72) (Tharos-ux/miscoto_tp): Plant polysaccharide degradation
Organism: Bacillus cereus AH187
4 reactions and 1 gene.

1. Beta-2-1 fructan degradation, extracellular (KESTOASEe), EC 3.2.1.65
   2 H2O + Kestose (2 fru, 1 glc inulin-type fructo-oligosaccharide) → D-glucose + 2 D-Fructose  (extracellular)

2. Beta-2-1 fructan degradation, extracellular (KESTOPTASEe), EC 3.2.1.65
   4 H2O + Kestopentaose (4 fru, 1 glc inulin-type fructo-oligosaccharide) → D-glucose + 4 D-Fructose  (extracellular)

3. Beta-2-1 fructan degradation, extracellular (KESTOTTRASEe), EC 3.2.1.65
   3 H2O + Kestotetraose (3 fru, 1 glc inulin-type fructo-oligosaccharide) → D-glucose + 3 D-Fructose  (extracellular)

4. sucrose hydrolyzing enzyme (SUCR), EC 3.2.1.26
   H2O + Sucrose → D-glucose + D-Fructose  (cytosol)
   Genes: 6666666.58844.peg.4304